Cardiolipin Biosynthesis CL(18:2(9Z,12Z)/18:2(9Z,12Z)/20:3(11Z,14Z,17Z)/18:0) (SMP0657623)

Organism: Rattus norvegicus
Category: Metabolite Pathway / Metabolic
Propagated by homology from SMP0217722

Summary:
Cardiolipin (CL) is an important component of the inner mitochondrial membrane where it constitutes about 20% of the total lipid composition. It is essential for the optimal function of numerous enzymes that are involved in mitochondrial energy metabolism (Wikipedia). Cardiolipin biosynthesis occurs mainly in the mitochondria, but there also exists an alternative synthesis route for CDP-diacylglycerol that takes place in the endoplasmic reticulum. This second route may supplement this pathway. All membrane-localized enzymes are coloured dark green in the image. First, dihydroxyacetone phosphate (or glycerone phosphate) from glycolysis is used by the cytosolic enzyme glycerol-3-phosphate dehydrogenase [NAD(+)] to synthesize sn-glycerol 3-phosphate. Second, the mitochondrial outer membrane enzyme glycerol-3-phosphate acyltransferase esterifies an acyl-group to the sn-1 position of sn-glycerol 3-phosphate to form 1-acyl-sn-glycerol 3-phosphate (lysophosphatidic acid or LPA). Third, the enzyme 1-acyl-sn-glycerol-3-phosphate acyltransferase converts LPA into phosphatidic acid (PA or 1,2-diacyl-sn-glycerol 3-phosphate) by esterifying an acyl-group to the sn-2 position of the glycerol backbone. PA is then transferred to the inner mitochondrial membrane to continue cardiolipin synthesis. Fourth, magnesium-dependent phosphatidate cytidylyltransferase catalyzes the conversion of PA into CDP-diacylglycerol. Fifth, CDP-diacylglycerol--glycerol-3-phosphate 3-phosphatidyltransferase synthesizes phosphatidylglycerophosphate (PGP). Sixth, phosphatidylglycerophosphatase and protein-tyrosine phosphatase dephosphorylates PGP to form phosphatidylglycerol (PG). Last, cardiolipin synthase catalyzes the synthesis of cardiolipin by transferring a phosphatidyl group from a second CDP-diacylglycerol to PG. It requires a divalent metal cation cofactor.

References:
PMID 15057822, PMID 22673903, PMID 15489334, PMID 15632090